Fatty acid metabolism - Nitrosopumilus maritimus
KEGG pathway nmr01212
Organism: Nitrosopumilus maritimus (Prokaryotes > Archaea > Nitrososphaerota > Nitrosopumilus)
Derived from the reference map by orthology, which does not show that the pathway is active here.
Class: Pathway map

Reactions
- Acetoacetyl-[acp] => (3R)-3-Hydroxybutanoyl-[acyl-carrier protein]. (3R)-3-Hydroxybutanoyl-[acyl-carrier protein] + NADP+ <=> Acetoacetyl-[acp] + NADPH + H+ (R04533, EC 1.1.1.100). Catalysed by 3-oxoacyl-[acyl-carrier protein] reductase: Nmar_0173.
- 3-Oxohexanoyl-[acp] => (3R)-3-Hydroxyhexanoyl-[acyl-carrier protein]. (3R)-3-Hydroxyhexanoyl-[acyl-carrier protein] + NADP+ <=> 3-Oxohexanoyl-[acp] + NADPH + H+ (R04953, EC 1.1.1.100). Catalysed by 3-oxoacyl-[acyl-carrier protein] reductase: Nmar_0173.
- 3-Oxooctanoyl-[acp] => (3R)-3-Hydroxyoctanoyl-[acyl-carrier protein]. (3R)-3-Hydroxyoctanoyl-[acyl-carrier protein] + NADP+ <=> 3-Oxooctanoyl-[acp] + NADPH + H+ (R04536, EC 1.1.1.100). Catalysed by 3-oxoacyl-[acyl-carrier protein] reductase: Nmar_0173.
- 3-Oxodecanoyl-[acp] => (3R)-3-Hydroxydecanoyl-[acyl-carrier protein]. (3R)-3-Hydroxydecanoyl-[acyl-carrier protein] + NADP+ <=> 3-Oxodecanoyl-[acp] + NADPH (R04534, EC 1.1.1.100). Catalysed by 3-oxoacyl-[acyl-carrier protein] reductase: Nmar_0173.
- 3-Oxododecanoyl-[acp] => (3R)-3-Hydroxydodecanoyl-[acyl-carrier protein]. (3R)-3-Hydroxydodecanoyl-[acyl-carrier protein] + NADP+ <=> 3-Oxododecanoyl-[acp] + NADPH + H+ (R04964, EC 1.1.1.100). Catalysed by 3-oxoacyl-[acyl-carrier protein] reductase: Nmar_0173.
- 3-Oxotetradecanoyl-[acp] => (3R)-3-Hydroxytetradecanoyl-[acyl-carrier protein]. (3R)-3-Hydroxytetradecanoyl-[acyl-carrier protein] + NADP+ <=> 3-Oxotetradecanoyl-[acp] + NADPH + H+ (R04566, EC 1.1.1.100). Catalysed by 3-oxoacyl-[acyl-carrier protein] reductase: Nmar_0173.
- 3-Oxohexadecanoyl-[acp] => (3R)-3-Hydroxypalmitoyl-[acyl-carrier protein]. (3R)-3-Hydroxypalmitoyl-[acyl-carrier protein] + NADP+ <=> 3-Oxohexadecanoyl-[acp] + NADPH + H+ (R04543, EC 1.1.1.100). Catalysed by 3-oxoacyl-[acyl-carrier protein] reductase: Nmar_0173.
- 3-Oxohexanoyl-CoA <=> Butanoyl-CoA + Acetyl-CoA. Acetyl-CoA + Butanoyl-CoA <=> CoA + 3-Oxohexanoyl-CoA (R01177, EC 2.3.1.9). Catalysed by acetyl-CoA C-acetyltransferase: Nmar_0841, Nmar_1631.
- Acetoacetyl-CoA <=> Acetyl-CoA. 2 Acetyl-CoA <=> CoA + Acetoacetyl-CoA (R00238, EC 2.3.1.9). Catalysed by acetyl-CoA C-acetyltransferase: Nmar_0841, Nmar_1631.
- Hexadecanoic acid => Palmitoyl-CoA. ATP + Hexadecanoic acid + CoA <=> AMP + Palmitoyl-CoA + Diphosphate (R01280, EC 6.2.1.3). Catalysed by long-chain-fatty-acid---CoA ligase: Nmar_0141.
- 3-Oxostearoyl-[acp] => (3R)-3-Hydroxyoctadecanoyl-[acyl-carrier protein]. 3-Oxostearoyl-[acp] + NADPH + H+ <=> (3R)-3-Hydroxyoctadecanoyl-[acyl-carrier protein] + NADP+ (R07763, EC 1.1.1.100). Catalysed by 3-oxoacyl-[acyl-carrier protein] reductase: Nmar_0173.

Modules complete in this genome
- beta-Oxidation, acyl-CoA synthesis (M00086)
